Lactobacillus plantarum strain FlyG11.2.6 (Tjmoutinho/Lactobacillus): Retinol metabolism
Organism: Lactiplantibacillus plantarum
4 reactions and 6 genes.
The model file names no subsystems; reactions are grouped by the subsystem or pathway that their identifiers have in BiGG, VMH, KEGG or MetaCyc, so a group may be only a fragment of its pathway.

- Palmitoyl-CoA + Retinol <=> CoA + Retinol palmitate in the cytosol. Palmitoyl-CoA:retinol O-acyltransferase (EC 2.3.1.76), encoded by 1590_._610_._peg_._565.
- Retinol + Acyl-CoA <=> CoA + H+ + Retinyl ester in the cytosol. Acyl-CoA:retinol O-acyltransferase (EC 2.3.1.76), encoded by 1590_._610_._peg_._565.
- NAD + Retinol <=> NADH + H+ + Retinal in the cytosol. Retinol:NAD+ oxidoreductase (EC 1.1.1.1, 1.1.1.105), encoded by 1590_._610_._peg_._1406 or 1590_._610_._peg_._1738 or 1590_._610_._peg_._2059 or 1590_._610_._peg_._2332 or 1590_._610_._peg_._3165.
- Palmitoyl-CoA + 11-cis-Retinol <=> CoA + 11-cis-Retinyl palmitate in the cytosol. Palmitoyl-CoA:retinol O-acyltransferase (EC 2.3.1.76), encoded by 1590_._610_._peg_._565.

Genes: 1590_._610_._peg_._565, 1590_._610_._peg_._1406, 1590_._610_._peg_._1738, 1590_._610_._peg_._2059, 1590_._610_._peg_._2332, 1590_._610_._peg_._3165